One subsystem of Path2Models BMID000000142147, a genome-scale metabolic model of Mycoplasma bovis HB0801: 16 reactions and 11 genes.
The model assigns no subsystems; reactions are grouped by the KEGG pathway of their KEGG reaction, so a group may be only a fragment of its pathway. Arrows are two-way because the pipeline did not curate directions.

- CoA + acetyl phosphate(2-) <-> acetyl-CoA(4-) + phosphate in the intracellular. acetyl-CoA:phosphate acetyltransferase (EC 2.3.1.8), encoded by Mbov_0150 or Mbov_0567. KEGG R00230.
- dihydrolipoylprotein + acetyl-CoA(4-) <-> CoA + [Dihydrolipoyllysine-residue acetyltransferase] S-acetyldihydrolipoyllysine in the intracellular. acetyl-CoA:enzyme N6-(dihydrolipoyl)lysine S-acetyltransferase (EC 2.3.1.12), encoded by Mbov_0105 or Mbov_0102 or Mbov_0103 or Mbov_0106. KEGG R02569.
- H(+) + [Dihydrolipoyllysine-residue acetyltransferase] S-acetyldihydrolipoyllysine + Thiamine diphosphate <-> 2-Hydroxyethyl-ThPP + Enzyme N6-(lipoyl)lysine in the intracellular. R03270 (EC 1.2.4.1), encoded by Mbov_0102 or Mbov_0103 or Mbov_0105 or Mbov_0106. KEGG R03270.
- H(+) + H(+) + pyruvate + Thiamine diphosphate <-> CO(2) + 2-Hydroxyethyl-ThPP in the intracellular. pyruvate:thiamin diphosphate acetaldehydetransferase (decarboxylating) (EC 1.2.4.1, 2.2.1.6, 4.1.1.1), encoded by Mbov_0102 or Mbov_0103 or Mbov_0105 or Mbov_0106. KEGG R00014.
- H(+) + CO(2) + reduced ferredoxin + acetyl-CoA(4-) <-> CoA + oxidized ferredoxin + pyruvate in the intracellular. pyruvate:ferredoxin 2-oxidoreductase (CoA-acetylating) (EC 1.2.7.-, 1.2.7.1), encoded by Mbov_0102 or Mbov_0103 or Mbov_0105 or Mbov_0106. KEGG R01196.
- H(+) + NADH(2-) + pyruvate <-> (S)-lactate + NAD(+) in the intracellular. (S)-Lactate:NAD+ oxidoreductase (EC 1.1.1.27), encoded by Mbov_0565. KEGG R00703.
- 2 H(+) + pyruvate + 2 ferrocytochrome c <-> (S)-lactate + 2 ferricytochrome c in the intracellular. (S)-Lactate:ferricytochrome-c 2-oxidoreductase (EC 1.1.2.3), encoded by Mbov_0565. KEGG R00196.
- pyruvate + (S)-malate <-> (S)-lactate + oxaloacetate in the intracellular. (S)-Lactate:oxaloacetate oxidoreductase (EC 1.1.99.7), encoded by Mbov_0565. KEGG R01447.
- H(+) + NADH(2-) + Enzyme N6-(lipoyl)lysine <-> dihydrolipoylprotein + NAD(+) in the intracellular. enzyme N6-(dihydrolipoyl)lysine:NAD+ oxidoreductase (EC 1.8.1.4), encoded by Mbov_0106 or Mbov_0102 or Mbov_0103 or Mbov_0105. KEGG R07618.
- H(+) + NADH(2-) + pyruvate <-> (R)-lactate + NAD(+) in the intracellular. (R)-Lactate:NAD+ oxidoreductase (EC 1.1.1.28), encoded by Mbov_0160. KEGG R00704.
- pyruvate + ATP <-> H(+) + ADP + phosphoenolpyruvate in the intracellular. ATP:pyruvate 2-O-phosphotransferase (EC 2.7.1.40), encoded by Mbov_0155. KEGG R00200.
- pyruvate + ribonucleoside triphosphate <-> ribonucleoside diphosphate + phosphoenolpyruvate in the intracellular. NTP:pyruvate O2-phosphotransferase (EC 2.7.1.40), encoded by Mbov_0155. KEGG R02320.
- H2O + pyruvate + ATP <-> 2 H(+) + AMP + phosphoenolpyruvate + phosphate in the intracellular. ATP:pyruvate,water phosphotransferase (EC 2.7.9.2), encoded by Mbov_0155. KEGG R00199.
- CoA + pyruvate <-> acetyl-CoA(4-) + formate in the intracellular. Acetyl-CoA:formate C-acetyltransferase (EC 1.97.1.4, 2.3.1.54), encoded by Mbov_0102 or Mbov_0103 or Mbov_0105 or Mbov_0106. KEGG R00212.
- acetyl phosphate(2-) + ADP <-> acetate + ATP in the intracellular. ATP:acetate phosphotransferase (EC 2.7.2.1, 2.7.2.15), encoded by Mbov_0151 or Mbov_0568. KEGG R00315.
- acetyl phosphate(2-) + phosphate <-> diphosphate(3-) + acetate in the intracellular. diphosphate:acetate phosphotransferase (EC 2.7.2.12), encoded by Mbov_0151 or Mbov_0568. KEGG R00320.

Subsystem: Pyruvate metabolism